Cardiolipin Biosynthesis CL(a-13:0/a-17:0/a-21:0/i-19:0) (SMP0044374, PW045278)

Organism: Homo sapiens
Category: Disease

Reactions
1. NADH + Dihydroxyacetone phosphate + Hydrogen Ion => NAD + Glycerol 3-phosphate; catalysed by Glycerol-3-phosphate dehydrogenase [NAD(+)], cytoplasmic (GPD1)
2. Anteisotridecanoyl-CoA + Glycerol 3-phosphate => Coenzyme A + LPA(a-13:0/0:0); catalysed by Glycerol-3-phosphate acyltransferase 1, mitochondrial (GPAM)
3. Anteisoheptadecanoyl-CoA + LPA(a-13:0/0:0) => Coenzyme A + PA(a-13:0/a-17:0); catalysed by 1-acyl-sn-glycerol-3-phosphate acyltransferase epsilon (AGPAT5)
4. Cytidine triphosphate + PA(a-13:0/a-17:0) => CDP-DG(a-13:0/a-17:0) + Pyrophosphate; catalysed by Phosphatidate cytidylyltransferase 2 (CDS2); EC 2.7.7.41
5. CDP-DG(a-13:0/a-17:0) + Glycerol 3-phosphate => Cytidine monophosphate + PGP(a-13:0/a-17:0); catalysed by CDP-diacylglycerol--glycerol-3-phosphate 3-phosphatidyltransferase, mitochondrial (PGS1); EC 2.7.8.5
6. Water + PGP(a-13:0/a-17:0) => PG(a-13:0/a-17:0) + Phosphate; catalysed by Phosphatidylglycerophosphatase and protein-tyrosine phosphatase 1 (PTPMT1)
7. CDP-DG(a-21:0/i-19:0) + PG(a-13:0/a-17:0) => Cytidine monophosphate + CL(a-13:0/a-17:0/a-21:0/i-19:0); catalysed by Cardiolipin synthase (CRLS1)

Linked pathways
Glycolysis via Dihydroxyacetone phosphate

Proteins
Phosphatidate cytidylyltransferase 2 (CDS2, O95674); Cardiolipin synthase (CRLS1, Q9UJA2); CDP-diacylglycerol--glycerol-3-phosphate 3-phosphatidyltransferase, mitochondrial (PGS1, Q32NB8); Glycerol-3-phosphate acyltransferase 1, mitochondrial (GPAM, Q9HCL2); Glycerol-3-phosphate dehydrogenase [NAD(+)], cytoplasmic (GPD1, P21695); Phosphatidylglycerophosphatase and protein-tyrosine phosphatase 1 (PTPMT1, Q8WUK0); 1-acyl-sn-glycerol-3-phosphate acyltransferase epsilon (AGPAT5, Q9NUQ2)

Metabolites
Anteisoheptadecanoyl-CoA; Anteisotridecanoyl-CoA; CDP-DG(a-13:0/a-17:0); CDP-DG(a-21:0/i-19:0); CL(a-13:0/a-17:0/a-21:0/i-19:0); Coenzyme A; Cytidine monophosphate; Cytidine triphosphate; Dihydroxyacetone phosphate; Glycerol 3-phosphate; Hydrogen Ion; LPA(a-13:0/0:0); NAD; NADH; PA(a-13:0/a-17:0); PG(a-13:0/a-17:0); PGP(a-13:0/a-17:0); Phosphate; Pyrophosphate; Water

Description
Cardiolipin (CL) is an important component of the inner mitochondrial membrane where it constitutes about 20% of the total lipid composition. It is essential for the optimal function of numerous enzymes that are involved in mitochondrial energy metabolism. (Wikipedia) Cardiolipin biosynthesis occurs mainly in the mitochondria, but there also exists an alternative synthesis route for CDP-diacylglycerol that takes place in the endoplasmic reticulum. This second route may supplement this pathway. All membrane-localized enzymes are coloured dark green in the image. First, dihydroxyacetone phosphate (or glycerone phosphate) from glycolysis is used by the cytosolic enzyme glycerol-3-phosphate dehydrogenase [NAD(+)] to synthesize sn-glycerol 3-phosphate. Second, the mitochondrial outer membrane enzyme glycerol-3-phosphate acyltransferase esterifies an acyl-group to the sn-1 position of sn-glycerol 3-phosphate to form 1-acyl-sn-glycerol 3-phosphate (lysophosphatidic acid or LPA). Third, the enzyme 1-acyl-sn-glycerol-3-phosphate acyltransferase converts LPA into phosphatidic acid (PA or 1,2-diacyl-sn-glycerol 3-phosphate) by esterifying an acyl-group to the sn-2 position of the glycerol backbone. PA is then transferred to the inner mitochondrial membrane to continue cardiolipin synthesis. Fourth, magnesium-dependent phosphatidate cytidylyltransferase catalyzes the conversion of PA into CDP-diacylglycerol. Fifth, CDP-diacylglycerol--glycerol-3-phosphate 3-phosphatidyltransferase synthesizes phosphatidylglycerophosphate (PGP). Sixth, phosphatidylglycerophosphatase and protein-tyrosine phosphatase dephosphorylates PGP to form phosphatidylglycerol (PG). Last, cardiolipin synthase catalyzes the synthesis of cardiolipin by transferring a phosphatidyl group from a second CDP-diacylglycerol to PG. It requires a divalent metal cation cofactor. Newly synthesized cardiolipins undergo remodeling, a process carried out by the enzyme tafazzin. A mutated tafazzin gene disrupts this post-synthetic remodeling and causes Barth syndrome (BTHS), an X-linked human disease (PMID: 16973164). BTHS patients seem to lack acyl specificity and consequently, many potential cardiolipin species can exist (PMID: 16226238).

References
PMID 16678169, PMID 21173190, PMID 22409430, PMID 18238778, PMID 16460752, PMID 24549054, PMID 7772607, PMID 14702039, PMID 17974005